AGORA2 Escherichia coli cloneA i1: Taurine and hypotaurine metabolism
Organism: Escherichia coli cloneA i1
3 reactions and 8 genes.

reaction | equation | compartment | EC | gene rule | PMID
3-Sulfoalanine Carboxy-Lyase | L-cysteate(1-) + H+ → CO2 + Taurine | cytosol | 4.1.1.15, 4.1.1.29 | WP_000978670.1 or I01_RS01075 or WP_000671170.1 | -
L-arginine:taurine amidinotransferase | L-arginine + Taurine ⇌ Ornithine + Taurocyamine | cytosol | - | I01_RS09465 or I01_RS02250 or I01_RS17315 or I01_RS20735 | -
Hypotaurine:NAD+ Oxidoreductase | H2O + Hypotaurine + NAD+ ⇌ H+ + NADH + Taurine | cytosol | - | WP_000160799.1 | -

Genes: WP_000978670.1, I01_RS01075, WP_000671170.1, I01_RS09465, I01_RS02250, I01_RS17315, I01_RS20735, WP_000160799.1